target_model_Cluster02_nrps_t1pks (kaist-sbml/gem): Ether lipid metabolism
Organism: an organism or community that the file does not name
3 reactions and 13 genes.

1. plasmenylethanolamine 2-acylhydrolase (R07379)
   1-(alk-1-enyl)-sn-glycero-3-phosphoethanolamine + fatty acid <=> H2O + 1-(alk-1-enyl)-2-acyl-sn-glycero-3-phosphoethanolamine  (cytoplasm)
   Genes: XNR_RS02485 or XNR_RS27535 or XNR_RS22330 or XNR_RS09850 or XNR_RS08755 or XNR_RS12360 or XNR_RS11405 or XNR_RS02435 or XNR_RS05475 or XNR_RS01275 or XNR_RS25305

2. 1-Alkyl-2-acyl-sn-glycero-3-phosphate phosphohydrolase (R04162)
   H2O + 2-Acyl-1-alkyl-sn-glycero-3-phosphate <=> 1-alkyl-2-acylglycerol + Phosphate  (cytoplasm)
   Genes: XNR_RS10235 or XNR_RS02100

3. plasmanylcholine 2-acylhydrolase (R07387)
   1-alkyl-sn-glycero-3-phosphocholine + fatty acid <=> H2O + 2-acyl-1-alkyl-sn-glycero-3-phosphocholine  (cytoplasm)
   Genes: XNR_RS02485 or XNR_RS27535 or XNR_RS22330 or XNR_RS09850 or XNR_RS08755 or XNR_RS12360 or XNR_RS11405 or XNR_RS02435 or XNR_RS05475 or XNR_RS01275 or XNR_RS25305